Organism: Homo sapiens
Category: Metabolic

Reactions
1. NADH + Dihydroxyacetone phosphate + Hydrogen Ion => NAD + Glycerol 3-phosphate; catalysed by Glycerol-3-phosphate dehydrogenase [NAD(+)], cytoplasmic (GPD1)
2. Docosanoyl-CoA + Glycerol 3-phosphate => Coenzyme A + LPA(22:0/0:0); catalysed by Glycerol-3-phosphate acyltransferase 1, mitochondrial (GPAM)
3. Isoheneicosanoyl-CoA + LPA(22:0/0:0) => Coenzyme A + PA(22:0/i-21:0); catalysed by 1-acyl-sn-glycerol-3-phosphate acyltransferase alpha (AGPAT1)
4. Water + PA(22:0/i-21:0) => DG(22:0/i-21:0/0:0) + Phosphate; catalysed by Phosphatidate phosphatase LPIN1 (LPIN1)
5. Isododecanoyl-CoA + DG(22:0/i-21:0/0:0) => Coenzyme A + TG(22:0/i-21:0/i-12:0); catalysed by Diacylglycerol O-acyltransferase 1 (DGAT1)

Linked pathways
Glycolysis via Dihydroxyacetone phosphate

Proteins
Glycerol-3-phosphate acyltransferase 1, mitochondrial (GPAM, Q9HCL2); Glycerol-3-phosphate dehydrogenase [NAD(+)], cytoplasmic (GPD1, P21695); 1-acyl-sn-glycerol-3-phosphate acyltransferase alpha (AGPAT1, Q99943); Diacylglycerol O-acyltransferase 1 (DGAT1, O75907); Phosphatidate phosphatase LPIN1 (LPIN1, Q14693)

Metabolites
Coenzyme A; DG(22:0/i-21:0/0:0); Dihydroxyacetone phosphate; Docosanoyl-CoA; Glycerol 3-phosphate; Hydrogen Ion; Isododecanoyl-CoA; Isoheneicosanoyl-CoA; LPA(22:0/0:0); NAD; NADH; PA(22:0/i-21:0); Phosphate; TG(22:0/i-21:0/i-12:0); Water

Description
A triglyceride (TG, triacylglycerol, TAG, or triacylglyceride) is an ester derived from glycerol and three fatty acids. Triglycerides are the main constituents of body fat in humans and other animals, as well as vegetable fat. They are also present in the blood to enable the bidirectional transference of adipose fat and blood glucose from the liver, and are a major component of human skin oils. (Wikipedia) De novo biosynthesis of triglycerides is also known as the phosphatidic acid pathway, and it is mainly associated with the liver and adipose tissue. All membrane-localized enzymes are coloured dark green in the image. First, dihydroxyacetone phosphate (or glycerone phosphate) from glycolysis is used by the cytosolic enzyme glycerol-3-phosphate dehydrogenase [NAD(+)] to synthesize sn-glycerol 3-phosphate. Second, the mitochondrial outer membrane enzyme glycerol-3-phosphate acyltransferase esterifies an acyl-group to the sn-1 position of sn-glycerol 3-phosphate to form 1-acyl-sn-glycerol 3-phosphate (lysophosphatidic acid or LPA). The next three steps are localized to the endoplasmic reticulum membrane. The enzyme 1-acyl-sn-glycerol-3-phosphate acyltransferase converts LPA into phosphatidic acid (1,2-diacyl-sn-glycerol 3-phosphate) by esterifying an acyl-group to the sn-2 position of the glycerol backbone. Next, magnesium-dependent phosphatidate phosphatase catalyzes the conversion of phosphatidic acid into diacylglycerol. Last, the enzyme diacylglycerol O-acyltransferase synthesizes triacylglycerol from diacylglycerol and a fatty acyl-CoA.

References
PMID 18238778, PMID 21873652, PMID 16214399, PMID 8944226, PMID 24549054, PMID 7772607, PMID 14702039, PMID 17974005

Pathway: De Novo Triacylglycerol Biosynthesis TG(22:0/i-21:0/i-12:0) (SMP0036757, PW037659)